Starch and sucrose metabolism in Bifidobacterium longum
Subsystem of Bifidobacterium_longum (ChildrenGutMicrobialGEMs), a genome-scale metabolic model of Bifidobacterium longum. It holds 6 reactions.

1. Sucrose:orthophosphate alpha-D-glucosyltransferase (rxn00577), EC 2.4.1.7
   H+ + Phosphate + Sucrose <=> D-Fructose + Glucose-1-phosphate  (cyrosol)

2. Sucrose 6-phosphate fructohydrolase (rxn02760), EC 3.2.1.26
   H2O + 6-Phosphosucrose <=> D-Fructose + D-glucose-6-phosphate  (cyrosol)

3. ATP:alpha-D-glucose-1-phosphate adenyltransferase (rxn00695), EC 2.7.7.27
   ATP + Glucose-1-phosphate <=> PPi + ADPglucose  (cyrosol)

4. 1,4-beta-D-Glucan glucohydrolase (rxn00222), EC 3.2.1.21
   H2O + CELB => 2 D-Glucose  (cyrosol)

5. beta-D-Glucoside glucohydrolase (rxn00020), EC 3.2.1.21
   H2O + CELB => 2 beta-D-Glucose  (cyrosol)

6. alpha-D-Glucoside glucohydrolase (rxn00022), EC 3.2.1.20
   H2O + Maltose => 2 D-Glucose  (cyrosol)